Secondary transporters in an organism or community that the file does not name
Subsystem of ML_bin_13_pep (JianfengLiu1/Biohydrogen_GEMs_iMeta), a genome-scale metabolic model of an organism or community that the file does not name. It holds 5 reactions and 1 gene.
The model file names no subsystems; reactions are grouped by the subsystem or pathway that their identifiers have in BiGG, VMH, KEGG or MetaCyc, so a group may be only a fragment of its pathway.

1. CAt6
   Calcium [cytosol] + Sodium [extracellular space] <-> Calcium [extracellular space] + Sodium [cytosol]

2. CELBt2
   Cellobiose [extracellular space] + H+ [extracellular space] -> Cellobiose [cytosol] + H+ [cytosol]
   Genes: ML_bin_13_GM001110

3. GALt2_3
   Beta D-Galactose [extracellular space] + H+ [extracellular space] -> Beta D-Galactose [cytosol] + H+ [cytosol]
   Genes: ML_bin_13_GM001110

4. GLCAt2
   Alpha D-glucose [extracellular space] + H+ [extracellular space] -> Alpha D-glucose [cytosol] + H+ [cytosol]
   Genes: ML_bin_13_GM001110

5. D sorbitol transport in via proton symport
   H+ [extracellular space] + D-Sorbitol [extracellular space] -> H+ [cytosol] + D-Sorbitol [cytosol]
   Genes: ML_bin_13_GM001110